One subsystem of Lactobacillus reuteri strain 484_32 (Tjmoutinho/Lactobacillus), a genome-scale metabolic model of Limosilactobacillus reuteri: 6 reactions and 3 genes.
The model file names no subsystems; reactions are grouped by the subsystem or pathway that their identifiers have in BiGG, VMH, KEGG or MetaCyc, so a group may be only a fragment of its pathway.

1. D-erythrose 4-phosphate:NAD+ oxidoreductase, EC 1.2.1.72
   H2O + NAD + D-Erythrose4-phosphate -> NADH + 2 H+ + 4-Phosphoerythronate  (cytosol)
   Genes: 1598_._176_._peg_._23

2. ATP:pyridoxal 5'-phosphotransferase, EC 2.7.1.35
   ATP + Pyridoxal <-> ADP + Pyridoxal phosphate + H+  (cytosol)
   Genes: 1598_._176_._peg_._755

3. O-Phospho-4-hydroxy-L-threonine phospho-lyase (adding water), EC 4.2.3.1
   H2O + 4-(Phosphonooxy)-threonine -> Phosphate + 4-Hydroxy-L-threonine  (cytosol)
   Genes: 1598_._176_._peg_._753

4. ATP:pyridoxine 5'-phosphotransferase, EC 2.7.1.-, 2.7.1.35
   ATP + Pyridoxol <-> ADP + H+ + Pyridoxine phosphate  (cytosol)
   Genes: 1598_._176_._peg_._755

5. ATP:pyridoxal 5'-phosphotransferase, EC 2.7.1.35
   ATP + PM <-> ADP + H+ + Pyridoxamine phosphate  (cytosol)
   Genes: 1598_._176_._peg_._755

6. Pyridoxal 5-phosphate synthase
   L-Glutamine + Glyceraldehyde3-phosphate + D-Ribulose5-phosphate -> 3 H2O + Phosphate + Pyridoxal phosphate + L-Glutamate + H+  (cytosol)

Genes: 1598_._176_._peg_._23, 1598_._176_._peg_._755, 1598_._176_._peg_._753

Subsystem: Vitamin B6 metabolism